AGORA2 Staphylococcus aureus subsp aureus IS 189: Vitamin B6 metabolism
Organism: Staphylococcus aureus subsp aureus IS 189
4 reactions and 5 genes.

reaction | equation | compartment | EC | gene rule | PMID
4HTHRS: 4-Hydroxy-L-threonine synthase | Water + O-Phospho-4-hydroxy-L-threonine → 4-Hydroxy-L-threonine + hydrogenphosphate | cytosol | 4.2.3.1 | IS189_2545 | -
PERD: Erythronate 4-phosphate (4per) dehydrogenase | 4-Phospho-D-erythronate + Nicotinamide adenine dinucleotide ⇌ proton + Nicotinamide adenine dinucleotide - reduced + 2-Oxo-3-hydroxy-4-phosphobutanoate | cytosol | 1.1.1.290 | 904787.3.1171_4.peg | -
PLPS: Pyridoxine biosynthesis glutamine amidotransferase | Glyceraldehyde 3-phosphate + L-glutamine + D-ribulose 5-phosphate(2-) → L-glutamate + 3 Water + proton + hydrogenphosphate + Pyridoxal 5-phosphate | cytosol | 2.4.2.- | IS189_2458 or IS189_2459 | -
PYDXK: Pyridoxal Kinase | ATP + Pyridoxal → ADP + proton + Pyridoxal 5-phosphate | cytosol | 2.7.1.35 | 904787.3.2205_12.peg | -